Pathway: Carbon metabolism - Serratia sp. MYb239
KEGG pathway serm01200
Organism: Serratia sp. MYb239 (Prokaryotes > Bacteria > Enterobacteria > Serratia)
Projected from a reference pathway through KEGG orthologs, so not all of it need apply to this organism.
Class: Pathway map

Carbon metabolism is the most basic aspect of life. This map presents an overall view of central carbon metabolism, where the number of carbons is shown for each compound denoted by a circle, excluding a cofactor (CoA, CoM, THF, or THMPT) that is replaced by an asterisk. The map contains carbon utilization pathways of glycolysis (map00010), pentose phosphate pathway (map00030), and citrate cycle (map00020), and six known carbon fixation pathways (map00710 and map00720) as well as some pathways of methane metabolism (map00680). The six carbon fixation pathways are: (1) reductive pentose phosphate cycle (Calvin cycle) in plants and cyanobacteria that perform oxygenic photosynthesis, (2) reductive citrate cycle in photosynthetic green sulfur bacteria and some chemolithoautotrophs, (3) 3-hydroxypropionate bi-cycle in photosynthetic green nonsulfur bacteria, two variants of 4-hydroxybutyrate pathways in Crenarchaeota called (4) hydroxypropionate-hydroxybutyrate cycle and (5) dicarboxylate-hydroxybutyrate cycle, and (6) reductive acetyl-CoA pathway in methanogenic bacteria.

[Pentose phosphate pathway (Pentose phosphate cycle) (module M00004, complete in this genome)]
(1) beta-D-Glucose 6-phosphate => D-Glucono-1,5-lactone 6-phosphate. beta-D-Glucose 6-phosphate + NADP+ <=> D-Glucono-1,5-lactone 6-phosphate + NADPH + H+ (R02736, EC 1.1.1.363, 1.1.1.49). Catalysed by glucose-6-phosphate 1-dehydrogenase: zwf (CLM71_13035). Alternatively: beta-D-Glucose 6-phosphate + NAD+ <=> D-Glucono-1,5-lactone 6-phosphate + NADH + H+ (R10907, EC 1.1.1.363, 1.1.1.388). Catalysed by glucose-6-phosphate 1-dehydrogenase: zwf; NAD+ dependent glucose-6-phosphate dehydrogenase: CLM71_00560.
(2) D-Glucono-1,5-lactone 6-phosphate => 6-Phospho-D-gluconate. D-Glucono-1,5-lactone 6-phosphate + H2O <=> 6-Phospho-D-gluconate (R02035, EC 3.1.1.31). Catalysed by 6-phosphogluconolactonase: CLM71_05975, CLM71_21155.
(3) 6-Phospho-D-gluconate => D-Ribulose 5-phosphate. 6-Phospho-D-gluconate + NADP+ <=> D-Ribulose 5-phosphate + CO2 + NADPH + H+ (R01528, EC 1.1.1.44). Catalysed by 6-phosphogluconate dehydrogenase: CLM71_07410. Alternatively: 6-Phospho-D-gluconate + NAD+ <=> D-Ribulose 5-phosphate + CO2 + NADH + H+ (R10221, EC 1.1.1.343). Catalysed by 6-phosphogluconate dehydrogenase: CLM71_07410.
(4) D-Ribulose 5-phosphate <=> D-Xylulose 5-phosphate (R01529, EC 5.1.3.1). Catalysed by ribulose-phosphate 3-epimerase: CLM71_22230.
(5) From the product of step 3: D-Ribulose 5-phosphate <=> D-Ribose 5-phosphate. D-Ribose 5-phosphate <=> D-Ribulose 5-phosphate (R01056, EC 5.3.1.6). Catalysed by ribose 5-phosphate isomerase A: CLM71_19145; ribose 5-phosphate isomerase B: rpiB (CLM71_17205).
(6) D-Ribose 5-phosphate + D-Xylulose 5-phosphate <=> Sedoheptulose 7-phosphate + D-Glyceraldehyde 3-phosphate. Sedoheptulose 7-phosphate + D-Glyceraldehyde 3-phosphate <=> D-Ribose 5-phosphate + D-Xylulose 5-phosphate (R01641, EC 2.2.1.1). Catalysed by transketolase: CLM71_12135, CLM71_12140, CLM71_16435, CLM71_16440, tkt (CLM71_17215), tkt (CLM71_19190), CLM71_19865, CLM71_19870.
(7) Sedoheptulose 7-phosphate + D-Glyceraldehyde 3-phosphate <=> D-Erythrose 4-phosphate + D-Fructose 6-phosphate (R08575, EC 2.2.1.2). Catalysed by transaldolase: tal (CLM71_03105), tal (CLM71_17210).
(8) D-Erythrose 4-phosphate + D-Xylulose 5-phosphate <=> D-Fructose 6-phosphate + D-Glyceraldehyde 3-phosphate. D-Fructose 6-phosphate + D-Glyceraldehyde 3-phosphate <=> D-Erythrose 4-phosphate + D-Xylulose 5-phosphate (R01067, EC 2.2.1.1). Catalysed by transketolase: CLM71_12135, CLM71_12140, CLM71_16435, CLM71_16440, tkt, CLM71_19865, CLM71_19870.
(9) D-Fructose 6-phosphate <=> alpha-D-Glucose 6-phosphate. alpha-D-Glucose 6-phosphate <=> D-Fructose 6-phosphate (R13199, EC 5.3.1.9). Catalysed by glucose-6-phosphate isomerase: CLM71_21640.
(10) alpha-D-Glucose 6-phosphate <=> beta-D-Glucose 6-phosphate (R02739, EC 5.3.1.9). Catalysed by glucose-6-phosphate isomerase: CLM71_21640.

[Glycolysis (Embden-Meyerhof pathway), glucose => pyruvate (module M00001, complete in this genome)]
(1) alpha-D-Glucose => alpha-D-Glucose 6-phosphate. ATP + alpha-D-Glucose <=> ADP + alpha-D-Glucose 6-phosphate (R01786, EC 2.7.1.2). Catalysed by glucokinase: CLM71_16850.
(2) alpha-D-Glucose 6-phosphate <=> D-Fructose 6-phosphate. Reaction R13199 (CLM71_21640), as in step 9 of module M00004.
(3) D-Fructose 6-phosphate => D-Fructose 1,6-bisphosphate. ATP + D-Fructose 6-phosphate <=> ADP + D-Fructose 1,6-bisphosphate (R00756, EC 2.7.1.11). Catalysed by 6-phosphofructokinase 1: CLM71_12370, pfkA (CLM71_23050).
(4) D-Fructose 1,6-bisphosphate <=> Glycerone phosphate + D-Glyceraldehyde 3-phosphate (R01068, EC 4.1.2.13). Catalysed by fructose-bisphosphate aldolase, class II: CLM71_12385, CLM71_19170; fructose-bisphosphate aldolase, class I: CLM71_17520.
(5) Glycerone phosphate <=> D-Glyceraldehyde 3-phosphate. D-Glyceraldehyde 3-phosphate <=> Glycerone phosphate (R01015, EC 5.3.1.1). Catalysed by triosephosphate isomerase (TIM): CLM71_23040.
(6) D-Glyceraldehyde 3-phosphate <=> 3-Phospho-D-glyceroyl phosphate. D-Glyceraldehyde 3-phosphate + Orthophosphate + NAD+ <=> 3-Phospho-D-glyceroyl phosphate + NADH + H+ (R01061, EC 1.2.1.12). Catalysed by glyceraldehyde 3-phosphate dehydrogenase (phosphorylating): gap (CLM71_12010), CLM71_12865.
(7) 3-Phospho-D-glyceroyl phosphate <=> 3-Phospho-D-glycerate. ATP + 3-Phospho-D-glycerate <=> ADP + 3-Phospho-D-glyceroyl phosphate (R01512, EC 2.7.2.3). Catalysed by phosphoglycerate kinase: pgk (CLM71_19175).
(8) 3-Phospho-D-glycerate <=> 2-Phospho-D-glycerate. 2-Phospho-D-glycerate <=> 3-Phospho-D-glycerate (R01518, EC 5.4.2.11, 5.4.2.12). Catalysed by 2,3-bisphosphoglycerate-dependent phosphoglycerate mutase: CLM71_05910; 2,3-bisphosphoglycerate-independent phosphoglycerate mutase: CLM71_23105; 2,3-bisphosphoglycerate-dependent phosphoglycerate mutase: CLM71_00555, CLM71_03050.
(9) 2-Phospho-D-glycerate <=> Phosphoenolpyruvate. 2-Phospho-D-glycerate <=> Phosphoenolpyruvate + H2O (R00658, EC 4.2.1.11). Catalysed by enolase 1/2/3: CLM71_03675.
(10) Phosphoenolpyruvate => Pyruvate. ATP + Pyruvate <=> ADP + Phosphoenolpyruvate (R00200, EC 2.7.1.40). Catalysed by pyruvate kinase: CLM71_10640, pyk (CLM71_13045).

[Citrate cycle (TCA cycle, Krebs cycle) (module M00009, complete in this genome)]
(1) Acetyl-CoA + Oxaloacetate <=> Citrate. Citrate + CoA <=> Acetyl-CoA + H2O + Oxaloacetate (R00351, EC 2.3.3.1). Catalysed by citrate synthase: gltA (CLM71_05745).
(2) Citrate => Isocitrate. Citrate <=> cis-Aconitate + H2O (R01325, EC 4.2.1.3). Catalysed by aconitate hydratase: acnA (CLM71_12525); aconitate hydratase 2 / 2-methylisocitrate dehydratase: acnB (CLM71_19540). Then: Isocitrate <=> cis-Aconitate + H2O (R01900, EC 4.2.1.3). Catalysed by aconitate hydratase: acnA; aconitate hydratase 2 / 2-methylisocitrate dehydratase: acnB. Alternatively: Citrate <=> Isocitrate (R01324, EC 4.2.1.3). Catalysed by aconitate hydratase: acnA; aconitate hydratase 2 / 2-methylisocitrate dehydratase: acnB.
(3) Isocitrate => 2-Oxoglutarate. Isocitrate + NADP+ <=> Oxalosuccinate + NADPH + H+ (R01899, EC 1.1.1.42). Catalysed by isocitrate dehydrogenase: CLM71_09305. Then: Oxalosuccinate <=> 2-Oxoglutarate + CO2 (R00268, EC 1.1.1.42). Catalysed by isocitrate dehydrogenase: CLM71_09305. Alternatively: Isocitrate + NADP+ <=> 2-Oxoglutarate + CO2 + NADPH + H+ (R00267, EC 1.1.1.42). Catalysed by isocitrate dehydrogenase: CLM71_09305.
(4) 2-Oxoglutarate + Enzyme N6-(lipoyl)lysine => [Dihydrolipoyllysine-residue succinyltransferase] S-succinyldihydrolipoyllysine. 2-Oxoglutarate + Thiamin diphosphate <=> 3-Carboxy-1-hydroxypropyl-ThPP + CO2 (R00621, EC 1.2.4.2). Catalysed by 2-oxoglutarate dehydrogenase E1 component: sucA (CLM71_05770). Then: 3-Carboxy-1-hydroxypropyl-ThPP + Enzyme N6-(lipoyl)lysine <=> [Dihydrolipoyllysine-residue succinyltransferase] S-succinyldihydrolipoyllysine + Thiamin diphosphate (R03316, EC 1.2.4.2). Catalysed by 2-oxoglutarate dehydrogenase E1 component: sucA. Alternatively: 2-Oxoglutarate + Enzyme N6-(lipoyl)lysine <=> [Dihydrolipoyllysine-residue succinyltransferase] S-succinyldihydrolipoyllysine + CO2 (R01700, EC 1.2.4.2). Catalysed by 2-oxoglutarate dehydrogenase E1 component: sucA.
(5) [Dihydrolipoyllysine-residue succinyltransferase] S-succinyldihydrolipoyllysine => Succinyl-CoA + Enzyme N6-(dihydrolipoyl)lysine. Succinyl-CoA + Enzyme N6-(dihydrolipoyl)lysine <=> CoA + [Dihydrolipoyllysine-residue succinyltransferase] S-succinyldihydrolipoyllysine (R02570, EC 2.3.1.61). Catalysed by 2-oxoglutarate dehydrogenase E2 component (dihydrolipoamide succinyltransferase): CLM71_05775.
(6) Enzyme N6-(dihydrolipoyl)lysine => Enzyme N6-(lipoyl)lysine. Enzyme N6-(dihydrolipoyl)lysine + NAD+ <=> Enzyme N6-(lipoyl)lysine + NADH + H+ (R07618, EC 1.8.1.4). Catalysed by dihydrolipoyl dehydrogenase: lpdA (CLM71_19545).
(7) Succinyl-CoA <=> Succinate. ATP + Succinate + CoA <=> ADP + Orthophosphate + Succinyl-CoA (R00405, EC 6.2.1.5). Catalysed by succinyl-CoA synthetase alpha subunit: CLM71_05785; succinyl-CoA synthetase beta subunit: CLM71_05780.
(8) Succinate <=> Fumarate. Quinone + Succinate <=> Hydroquinone + Fumarate (R02164, EC 1.3.5.1). Catalysed by succinate dehydrogenase flavoprotein subunit: CLM71_05760; succinate dehydrogenase iron-sulfur subunit: sdhB (CLM71_05765); succinate dehydrogenase cytochrome b subunit: CLM71_05750; succinate dehydrogenase membrane anchor subunit: sdhD (CLM71_05755); succinate dehydrogenase flavoprotein subunit: CLM71_01645; succinate dehydrogenase iron-sulfur subunit: CLM71_01640; succinate dehydrogenase subunit C: CLM71_01635; succinate dehydrogenase subunit D: CLM71_01630.
(9) Fumarate <=> (S)-Malate. (S)-Malate <=> Fumarate + H2O (R01082, EC 4.2.1.2). Catalysed by fumarate hydratase, class I: CLM71_19605; fumarate hydratase, class II: fumC (CLM71_12310).
(10) (S)-Malate => Oxaloacetate. (S)-Malate + NAD+ <=> Oxaloacetate + NADH + H+ (R00342, EC 1.1.1.37). Catalysed by malate dehydrogenase: CLM71_01925. Alternatively: (S)-Malate + Quinone <=> Oxaloacetate + Hydroquinone (R00361, EC 1.1.5.4). Catalysed by malate dehydrogenase (quinone): CLM71_07045.

[Glyoxylate cycle (module M00012, complete in this genome)]
(1) Acetyl-CoA + Oxaloacetate <=> Citrate. Reaction R00351 (gltA), as in step 1 of module M00009.
(2) Citrate => cis-Aconitate. Reaction R01325 (acnA, acnB), as in step 2 of module M00009.
(3) cis-Aconitate => Isocitrate. Reaction R01900 (acnA, acnB), as in step 2 of module M00009.
(4) Isocitrate => Glyoxylate. Isocitrate <=> Succinate + Glyoxylate (R00479, EC 4.1.3.1). Catalysed by isocitrate/methylisocitrate lyase: CLM71_21705.
(5) Acetyl-CoA + Glyoxylate <=> (S)-Malate. (S)-Malate + CoA <=> Acetyl-CoA + H2O + Glyoxylate (R00472, EC 2.3.3.9). Catalysed by malate synthase: CLM71_21710.
(6) (S)-Malate <=> Oxaloacetate. Reaction R00342 (CLM71_01925), as in step 10 of module M00009.

[Entner-Doudoroff pathway, glucose-6P => glyceraldehyde-3P + pyruvate (module M00008, complete in this genome)]
(1) beta-D-Glucose 6-phosphate => D-Glucono-1,5-lactone 6-phosphate. Reaction R02736 (zwf), as in step 1 of module M00004.
(2) D-Glucono-1,5-lactone 6-phosphate => 6-Phospho-D-gluconate. Reaction R02035 (CLM71_05975, CLM71_21155), as in step 2 of module M00004.
(3) 6-Phospho-D-gluconate => 2-Dehydro-3-deoxy-6-phospho-D-gluconate. 6-Phospho-D-gluconate <=> 2-Dehydro-3-deoxy-6-phospho-D-gluconate + H2O (R02036, EC 4.2.1.12). Catalysed by phosphogluconate dehydratase: CLM71_21690.
(4) 2-Dehydro-3-deoxy-6-phospho-D-gluconate <=> D-Glyceraldehyde 3-phosphate + Pyruvate (R05605, EC 4.1.2.14). Catalysed by 2-dehydro-3-deoxyphosphogluconate aldolase / (4S)-4-hydroxy-2-oxoglutarate aldolase: CLM71_13030, CLM71_21695.

[Glycine cleavage system (module M00621, complete in this genome)]
(1) Glycine + Lipoylprotein <=> [Protein]-S8-aminomethyldihydrolipoyllysine + CO2 (R03425, EC 1.4.4.2). Catalysed by glycine cleavage system P protein (glycine dehydrogenase): CLM71_19090.
(2) [Protein]-S8-aminomethyldihydrolipoyllysine + Tetrahydrofolate <=> Dihydrolipoylprotein + 5,10-Methylenetetrahydrofolate + Ammonia (R04125, EC 2.1.2.10). Catalysed by glycine cleavage system T protein (aminomethyltransferase): gcvT (CLM71_19100).
(3) Dihydrolipoylprotein => Lipoylprotein. Dihydrolipoylprotein + NAD+ <=> Lipoylprotein + NADH + H+ (R03815, EC 1.8.1.4). Catalysed by dihydrolipoyl dehydrogenase: lpdA.
(4) From the substrate of step 2: Glycine + Tetrahydrofolate => Ammonia + 5,10-Methylenetetrahydrofolate. Glycine + Tetrahydrofolate + NAD+ <=> 5,10-Methylenetetrahydrofolate + Ammonia + CO2 + NADH + H+ (R01221, EC 1.4.1.27). Catalysed by glycine cleavage system P protein (glycine dehydrogenase): CLM71_19090; dihydrolipoyl dehydrogenase: lpdA; glycine cleavage system T protein (aminomethyltransferase): gcvT; glycine cleavage system H protein: gcvH (CLM71_19095).

[Serine biosynthesis, glycerate-3P => serine (module M00020, complete in this genome)]
(1) 3-Phospho-D-glycerate => 3-Phosphonooxypyruvate. 3-Phospho-D-glycerate + NAD+ <=> 3-Phosphonooxypyruvate + NADH + H+ (R01513, EC 1.1.1.95). Catalysed by D-3-phosphoglycerate dehydrogenase / 2-oxoglutarate reductase: CLM71_19140.
(2) 3-Phosphonooxypyruvate => O-Phospho-L-serine. O-Phospho-L-serine + 2-Oxoglutarate <=> 3-Phosphonooxypyruvate + L-Glutamate (R04173, EC 2.6.1.52). Catalysed by phosphoserine aminotransferase: CLM71_07840.
(3) O-Phospho-L-serine => L-Serine. O-Phospho-L-serine + H2O <=> L-Serine + Orthophosphate (R00582, EC 3.1.3.3). Catalysed by phosphoserine phosphatase: serB (CLM71_02995).

[Pyruvate oxidation, pyruvate => acetyl-CoA (module M00307, complete in this genome)]
(1) Pyruvate + Thiamin diphosphate => 2-(alpha-Hydroxyethyl)thiamine diphosphate. Pyruvate + Thiamin diphosphate <=> 2-(alpha-Hydroxyethyl)thiamine diphosphate + CO2 (R00014, EC 1.2.4.1). Catalysed by pyruvate dehydrogenase E1 component: aceE (CLM71_19555).
(2) 2-(alpha-Hydroxyethyl)thiamine diphosphate + Enzyme N6-(lipoyl)lysine <=> [Dihydrolipoyllysine-residue acetyltransferase] S-acetyldihydrolipoyllysine + Thiamin diphosphate (R03270, EC 1.2.4.1). Catalysed by pyruvate dehydrogenase E1 component: aceE.
(3) [Dihydrolipoyllysine-residue acetyltransferase] S-acetyldihydrolipoyllysine => Acetyl-CoA + Enzyme N6-(dihydrolipoyl)lysine. Acetyl-CoA + Enzyme N6-(dihydrolipoyl)lysine <=> CoA + [Dihydrolipoyllysine-residue acetyltransferase] S-acetyldihydrolipoyllysine (R02569, EC 2.3.1.12). Catalysed by pyruvate dehydrogenase E2 component (dihydrolipoyllysine-residue acetyltransferase): aceF (CLM71_19550).
- Alternative to steps 1-3: Pyruvate => Acetyl-CoA. Pyruvate + CoA + NAD+ <=> Acetyl-CoA + CO2 + NADH + H+ (R00209, EC 1.2.1.104). Catalysed by pyruvate dehydrogenase E1 component: aceE; dihydrolipoyl dehydrogenase: lpdA; pyruvate dehydrogenase E2 component (dihydrolipoyllysine-residue acetyltransferase): aceF. Alternatively: 2 Reduced ferredoxin + Acetyl-CoA + CO2 + 2 H+ <=> 2 Oxidized ferredoxin + Pyruvate + CoA (R01196, EC 1.2.7.1). Catalysed by pyruvate-ferredoxin/flavodoxin oxidoreductase: nifJ (CLM71_11130). Alternatively: Pyruvate + CoA + Oxidized flavodoxin <=> Acetyl-CoA + CO2 + Reduced flavodoxin (R10866, EC 1.2.8.1). Catalysed by pyruvate-ferredoxin/flavodoxin oxidoreductase: nifJ.
(4) Enzyme N6-(dihydrolipoyl)lysine => Enzyme N6-(lipoyl)lysine. Reaction R07618 (lpdA), as in step 6 of module M00009.

[Cysteine biosynthesis, serine => cysteine (module M00021, complete in this genome)]
(1) L-Serine => O-Acetyl-L-serine. L-Serine + Acetyl-CoA <=> O-Acetyl-L-serine + CoA (R00586, EC 2.3.1.30). Catalysed by serine O-acetyltransferase: CLM71_23080.
(2) O-Acetyl-L-serine + Hydrogen sulfide => L-Cysteine. O-Acetyl-L-serine + Hydrogen sulfide <=> L-Cysteine + Acetate (R00897, EC 2.5.1.47). Catalysed by cysteine synthase: cysK (CLM71_17060).

[Phosphate acetyltransferase-acetate kinase pathway, acetyl-CoA => acetate (module M00579, complete in this genome)]
(1) Acetyl-CoA <=> Acetyl phosphate. Acetyl-CoA + Orthophosphate <=> CoA + Acetyl phosphate (R00230, EC 2.3.1.8). Catalysed by phosphate acetyltransferase: CLM71_16425; putative phosphotransacetylase: CLM71_02360.
(2) Acetyl phosphate <=> Acetate. ATP + Acetate <=> ADP + Acetyl phosphate (R00315, EC 2.7.2.1). Catalysed by acetate kinase: CLM71_16420.

[Reductive pentose phosphate cycle (Calvin cycle) (module M00165, partly present)]
(1) CO2 + D-Ribulose 1,5-bisphosphate => 3-Phospho-D-glycerate. Reaction R00024. No gene is listed for this step.
(2) 3-Phospho-D-glycerate <=> 3-Phospho-D-glyceroyl phosphate. Reaction R01512 (pgk), as in step 7 of module M00001.
(3) 3-Phospho-D-glyceroyl phosphate <=> D-Glyceraldehyde 3-phosphate. Reaction R01061 (gap, CLM71_12865), as in step 6 of module M00001.
(4) D-Glyceraldehyde 3-phosphate <=> Glycerone phosphate. Reaction R01015 (CLM71_23040), as in step 5 of module M00001.
(5) D-Glyceraldehyde 3-phosphate + Glycerone phosphate <=> D-Fructose 1,6-bisphosphate. Reaction R01068 (CLM71_12385, CLM71_19170, CLM71_17520), as in step 4 of module M00001.
(6) D-Fructose 1,6-bisphosphate => D-Fructose 6-phosphate. D-Fructose 1,6-bisphosphate + H2O <=> D-Fructose 6-phosphate + Orthophosphate (R00762, EC 3.1.3.11). Catalysed by fructose-1,6-bisphosphatase II: glpX (CLM71_23015); fructose-1,6-bisphosphatase I: CLM71_01900.
(7) D-Fructose 6-phosphate + D-Glyceraldehyde 3-phosphate <=> D-Erythrose 4-phosphate + D-Xylulose 5-phosphate. Reaction R01067 (CLM71_12135, CLM71_12140, CLM71_16435, CLM71_16440, tkt, CLM71_19865, CLM71_19870), as in step 8 of module M00004.
(8) D-Erythrose 4-phosphate + Glycerone phosphate => Sedoheptulose 1,7-bisphosphate. Sedoheptulose 1,7-bisphosphate <=> Glycerone phosphate + D-Erythrose 4-phosphate (R01829, EC 4.1.2.13). Catalysed by fructose-bisphosphate aldolase, class II: CLM71_12385, CLM71_19170; fructose-bisphosphate aldolase, class I: CLM71_17520.
(9) From the product of step 7: D-Erythrose 4-phosphate + D-Fructose 6-phosphate <=> Sedoheptulose 7-phosphate + D-Glyceraldehyde 3-phosphate. Reaction R08575 (tal), as in step 7 of module M00004.
(10) From the product of step 8: Sedoheptulose 1,7-bisphosphate => Sedoheptulose 7-phosphate. Reaction R01845. No gene is listed for this step.
(11) Sedoheptulose 7-phosphate + D-Glyceraldehyde 3-phosphate <=> D-Ribose 5-phosphate + D-Xylulose 5-phosphate. Reaction R01641 (CLM71_12135, CLM71_12140, CLM71_16435, CLM71_16440, tkt, CLM71_19865, CLM71_19870), as in step 6 of module M00004.
(12) D-Ribose 5-phosphate <=> D-Ribulose 5-phosphate. Reaction R01056 (CLM71_19145, rpiB), as in step 5 of module M00004.
(13) From the product of step 11: D-Xylulose 5-phosphate <=> D-Ribulose 5-phosphate. Reaction R01529 (CLM71_22230), as in step 4 of module M00004.
(14) D-Ribulose 5-phosphate => D-Ribulose 1,5-bisphosphate. ATP + D-Ribulose 5-phosphate <=> ADP + D-Ribulose 1,5-bisphosphate (R01523, EC 2.7.1.19). Catalysed by phosphoribulokinase: CLM71_22105.

[Reductive citrate cycle (Arnon-Buchanan cycle) (module M00173, partly present)]
(1) Acetyl-CoA <=> Pyruvate. Reaction R01196 (nifJ), as in the alternative to steps 1-3 of module M00307. Alternatively: Reaction R10866 (nifJ), as in the alternative to steps 1-3 of module M00307.
(2) Pyruvate => Phosphoenolpyruvate. ATP + Pyruvate + H2O <=> AMP + Phosphoenolpyruvate + Orthophosphate (R00199, EC 2.7.9.2). Catalysed by pyruvate, water dikinase: CLM71_10560.
(3) Phosphoenolpyruvate => Oxaloacetate. Orthophosphate + Oxaloacetate <=> H2O + Phosphoenolpyruvate + CO2 (R00345, EC 4.1.1.31). Catalysed by phosphoenolpyruvate carboxylase: CLM71_22930.
(4) Oxaloacetate <=> (S)-Malate. Reaction R00342 (CLM71_01925), as in step 10 of module M00009.
(5) (S)-Malate <=> Fumarate. Reaction R01082 (CLM71_19605, fumC), as in step 9 of module M00009.
(6) Fumarate <=> Succinate. Reaction R02164 (CLM71_05760, sdhB, CLM71_05750, sdhD, CLM71_01645, CLM71_01640, CLM71_01635, CLM71_01630), as in step 8 of module M00009.
(7) Succinate <=> Succinyl-CoA. Reaction R00405 (CLM71_05785, CLM71_05780), as in step 7 of module M00009.
(8) Succinyl-CoA <=> 2-Oxoglutarate. Reaction R01197. No gene is listed for this step.
(9) 2-Oxoglutarate <=> Isocitrate. Reaction R00267 (CLM71_09305), as in step 3 of module M00009.
(10) Isocitrate => cis-Aconitate. Reaction R01900 (acnA, acnB), as in step 2 of module M00009.
(11) cis-Aconitate => Citrate. Reaction R01325 (acnA, acnB), as in step 2 of module M00009.
(12) Citrate => (3S)-Citryl-CoA. Reaction R01322. No gene is listed for this step.
(13) (3S)-Citryl-CoA => Oxaloacetate + Acetyl-CoA. Reaction R00354. No gene is listed for this step.

[Further reactions]
- Acetyl-CoA => Malonyl-CoA. ATP + Acetyl-CoA + HCO3- <=> ADP + Orthophosphate + Malonyl-CoA (R00742, EC 6.4.1.2). Catalysed by acetyl-CoA carboxylase, biotin carboxylase subunit: accC (CLM71_21330); acetyl-CoA carboxylase carboxyl transferase subunit alpha: CLM71_18450; acetyl-CoA carboxylase carboxyl transferase subunit beta: CLM71_16535; acetyl-CoA carboxylase biotin carboxyl carrier protein: accB (CLM71_21325).
- 3-Hydroxypropionyl-CoA => Propenoyl-CoA. 3-Hydroxypropionyl-CoA <=> Propenoyl-CoA + H2O (R03045, EC 4.2.1.17). Catalysed by 3-hydroxyacyl-CoA dehydrogenase / enoyl-CoA hydratase / 3-hydroxybutyryl-CoA epimerase: fadJ (CLM71_16725); 3-hydroxyacyl-CoA dehydrogenase / enoyl-CoA hydratase / 3-hydroxybutyryl-CoA epimerase / enoyl-CoA isomerase: fadB (CLM71_01265).
- Crotonoyl-CoA <=> (S)-3-Hydroxybutanoyl-CoA. (S)-3-Hydroxybutanoyl-CoA <=> Crotonoyl-CoA + H2O (R03026, EC 4.2.1.17). Catalysed by 3-hydroxyacyl-CoA dehydrogenase / enoyl-CoA hydratase / 3-hydroxybutyryl-CoA epimerase: fadJ; 3-hydroxyacyl-CoA dehydrogenase / enoyl-CoA hydratase / 3-hydroxybutyryl-CoA epimerase / enoyl-CoA isomerase: fadB.
- (S)-3-Hydroxybutanoyl-CoA <=> Acetoacetyl-CoA. (S)-3-Hydroxybutanoyl-CoA + NAD+ <=> Acetoacetyl-CoA + NADH + H+ (R01975, EC 1.1.1.35). Catalysed by 3-hydroxyacyl-CoA dehydrogenase / enoyl-CoA hydratase / 3-hydroxybutyryl-CoA epimerase: fadJ; 3-hydroxyacyl-CoA dehydrogenase / enoyl-CoA hydratase / 3-hydroxybutyryl-CoA epimerase / enoyl-CoA isomerase: fadB.
- Hydrogen peroxide => Oxygen. 2 Hydrogen peroxide <=> Oxygen + 2 H2O (R00009, EC 1.11.1.6). Catalysed by catalase: CLM71_16245.
- Glycine => L-Serine. 5,10-Methylenetetrahydrofolate + Glycine + H2O <=> Tetrahydrofolate + L-Serine (R00945, EC 2.1.2.1). Catalysed by glycine hydroxymethyltransferase: glyA (CLM71_16115), CLM71_17905.
- (S)-Malate <=> Pyruvate. (S)-Malate + NAD+ <=> Pyruvate + CO2 + NADH + H+ (R00214, EC 1.1.1.38). Catalysed by malate dehydrogenase (oxaloacetate-decarboxylating): CLM71_07190.
- Acetate => Acetyl-CoA. ATP + Acetate + CoA <=> AMP + Diphosphate + Acetyl-CoA (R00235, EC 6.2.1.1). Catalysed by acetyl-CoA synthetase: acs (CLM71_01510).
- 10-Formyltetrahydrofolate => 5,10-Methenyltetrahydrofolate. 5,10-Methenyltetrahydrofolate + H2O <=> 10-Formyltetrahydrofolate + H+ (R01655, EC 3.5.4.9). Catalysed by methylenetetrahydrofolate dehydrogenase (NADP+) / methenyltetrahydrofolate cyclohydrolase: CLM71_05320.
- 5,10-Methenyltetrahydrofolate => 5,10-Methylenetetrahydrofolate. 5,10-Methylenetetrahydrofolate + NADP+ <=> 5,10-Methenyltetrahydrofolate + NADPH (R01220, EC 1.5.1.5). Catalysed by methylenetetrahydrofolate dehydrogenase (NADP+) / methenyltetrahydrofolate cyclohydrolase: CLM71_05320.
- 5,10-Methylenetetrahydrofolate => 5-Methyltetrahydrofolate. 5-Methyltetrahydrofolate + NAD+ <=> 5,10-Methylenetetrahydrofolate + NADH + H+ (R07168, EC 1.5.1.54). Catalysed by methylenetetrahydrofolate reductase (NADH): metF (CLM71_22940).
- 3-Oxopropanoate => Acetyl-CoA. 3-Oxopropanoate + CoA + NAD+ <=> Acetyl-CoA + CO2 + NADH + H+ (R00705, EC 1.2.1.18, 1.2.1.27). Catalysed by malonate-semialdehyde dehydrogenase (acetylating) / methylmalonate-semialdehyde dehydrogenase: mmsA (CLM71_22510).
- 3-Oxopropanoate => Acetyl-CoA. 3-Oxopropanoate + CoA + NADP+ <=> Acetyl-CoA + CO2 + NADPH + H+ (R00706, EC 1.2.1.18). Catalysed by malonate-semialdehyde dehydrogenase (acetylating) / methylmalonate-semialdehyde dehydrogenase: mmsA.
- 2-Dehydro-3-deoxy-D-gluconate => 2-Dehydro-3-deoxy-6-phospho-D-gluconate. ATP + 2-Dehydro-3-deoxy-D-gluconate <=> ADP + 2-Dehydro-3-deoxy-6-phospho-D-gluconate (R01541, EC 2.7.1.45). Catalysed by 2-dehydro-3-deoxygluconokinase: CLM71_00110, CLM71_22745.
- Oxaloacetate => Phosphoenolpyruvate. ATP + Oxaloacetate <=> ADP + Phosphoenolpyruvate + CO2 (R00341, EC 4.1.1.49). Catalysed by phosphoenolpyruvate carboxykinase (ATP): pckA (CLM71_09545), pckA (CLM71_22310).
- (S)-Malate <=> Pyruvate + CO2. (S)-Malate + NADP+ <=> Pyruvate + CO2 + NADPH + H+ (R00216, EC 1.1.1.40). Catalysed by malate dehydrogenase (oxaloacetate-decarboxylating)(NADP+): CLM71_17170.
- D-Ribose 5-phosphate <=> 5-Phospho-alpha-D-ribose 1-diphosphate. ATP + D-Ribose 5-phosphate <=> AMP + 5-Phospho-alpha-D-ribose 1-diphosphate (R01049, EC 2.7.6.1). Catalysed by ribose-phosphate pyrophosphokinase: CLM71_13300, CLM71_22055.
- 2-Oxoglutarate <=> L-Glutamate. L-Glutamate + NADP+ + H2O <=> 2-Oxoglutarate + Ammonia + NADPH + H+ (R00248, EC 1.4.1.3). Catalysed by glutamate dehydrogenase (NAD(P)+): CLM71_05035.
- (Z)-But-2-ene-1,2,3-tricarboxylate <=> (2S,3R)-3-Hydroxybutane-1,2,3-tricarboxylate. (2S,3R)-3-Hydroxybutane-1,2,3-tricarboxylate <=> (Z)-But-2-ene-1,2,3-tricarboxylate + H2O (R04425, EC 4.2.1.99). Catalysed by aconitate hydratase 2 / 2-methylisocitrate dehydratase: acnB; aconitate hydratase A / 2-methylisocitrate dehydratase: acnA.
- Crotonoyl-CoA => Butanoyl-CoA. Butanoyl-CoA + NAD+ <=> Crotonoyl-CoA + NADH + H+ (R01171, EC 1.3.1.44). Catalysed by enoyl-[acyl-carrier protein] reductase / trans-2-enoyl-CoA reductase (NAD+): CLM71_11270.
- (S)-3-Hydroxybutanoyl-CoA <=> Acetoacetyl-CoA. (S)-3-Hydroxybutanoyl-CoA + NADP+ <=> Acetoacetyl-CoA + NADPH + H+ (R01976, EC 1.1.1.157). Catalysed by 3-hydroxybutyryl-CoA dehydrogenase: CLM71_02635, CLM71_14995.
- 2-Oxoglutarate => Succinyl-CoA. 2-Oxoglutarate + CoA + NAD+ <=> Succinyl-CoA + CO2 + NADH + H+ (R08549, EC 1.2.1.105). Catalysed by 2-oxoglutarate dehydrogenase E1 component: sucA; dihydrolipoyl dehydrogenase: lpdA; 2-oxoglutarate dehydrogenase E2 component (dihydrolipoamide succinyltransferase): CLM71_05775.
- alpha-D-Glucose 6-phosphate <=> beta-D-Fructose 6-phosphate (R02740, EC 5.3.1.9). Catalysed by glucose-6-phosphate isomerase: CLM71_21640.
- L-Serine => Ammonia + Pyruvate. L-Serine <=> Pyruvate + Ammonia (R00220, EC 4.3.1.17, 4.3.1.19). Catalysed by L-serine dehydratase: CLM71_07520, CLM71_13595, CLM71_16090; threonine dehydratase: CLM71_00035, CLM71_11820, ilvA (CLM71_22775).
- Formate => CO2. Formate + NAD+ <=> H+ + CO2 + NADH (R00519, EC 1.17.1.9). Catalysed by formate dehydrogenase major subunit: CLM71_00200, fdnG (CLM71_00205); formate dehydrogenase iron-sulfur subunit: fdxH (CLM71_00210); formate dehydrogenase subunit gamma: CLM71_00215.
- D-Gluconic acid => 6-Phospho-D-gluconate. ATP + D-Gluconic acid <=> ADP + 6-Phospho-D-gluconate (R01737, EC 2.7.1.12). Catalysed by gluconokinase: CLM71_21680, CLM71_22455.
- Formaldehyde => Formate. S-Formylglutathione + H2O <=> Formate + Glutathione (R00527, EC 3.1.2.12). Catalysed by S-formylglutathione hydrolase: fghA (CLM71_07135).
- Formaldehyde => Formate. Formaldehyde + NAD+ + H2O <=> Formate + NADH + H+ (R00604, EC 1.2.1.46). Catalysed by glutathione-independent formaldehyde dehydrogenase: fdhA (CLM71_11920).
- Formaldehyde => Formate. S-(Hydroxymethyl)glutathione + NAD+ <=> S-Formylglutathione + NADH + H+ (R06983, EC 1.1.1.284). Catalysed by S-(hydroxymethyl)glutathione dehydrogenase / alcohol dehydrogenase: CLM71_07140.

[Modules complete in this genome]
- Serine biosynthesis, glycerate-3P => serine (M00020)
- Cysteine biosynthesis, serine => cysteine (M00021)
- Citrate cycle, first carbon oxidation, oxaloacetate => 2-oxoglutarate (M00010)
- Citrate cycle, second carbon oxidation, 2-oxoglutarate => oxaloacetate (M00011)
- Glyoxylate cycle (M00012)
- Glycolysis, core module involving three-carbon compounds (M00002)
- Pentose phosphate pathway (Pentose phosphate cycle) (M00004)
- PRPP biosynthesis, ribose-5P => PRPP (M00005)
- Pentose phosphate pathway, oxidative phase, glucose-6P => ribulose-5P (M00006)
- Glycolysis (Embden-Meyerhof pathway), glucose => pyruvate (M00001)
- Pentose phosphate pathway, non-oxidative phase, fructose-6P => ribose-5P (M00007)
- Entner-Doudoroff pathway, glucose-6P => glyceraldehyde-3P + pyruvate (M00008)
- Citrate cycle (TCA cycle, Krebs cycle) (M00009)
- Glycine cleavage system (M00621)
- Phosphate acetyltransferase-acetate kinase pathway, acetyl-CoA => acetate (M00579)
- CAM (Crassulacean acid metabolism), dark (M00168)
- Pyruvate oxidation, pyruvate => acetyl-CoA (M00307)
